Gut microbiome atlas model msp_1084: Nitrogen metabolism
Organism: [Eubacterium] sp. ER2 (metagenomic species pangenome msp_1084)
5 reactions.
The model file names no subsystems; reactions are grouped by the subsystem or pathway that their identifiers have in BiGG, VMH, KEGG or MetaCyc, so a group may be only a fragment of its pathway.

- NADH + 2 H+ + Hydroxylamine => H2O + NAD + NH3 in the cytosol. Ammonia:(acceptor) oxidoreductase (EC 1.7.1.10, 1.7.99.1), no gene assigned.
- ADP + Carbamoylphosphate => ATP + H+ + Carbamate in the cytosol. ATP:carbamate phosphotransferase (EC 2.7.2.2), no gene assigned.
- O2 + FMNH2 + Ethylnitronate => H2O + FMN + Acetaldehyde + Nitrite in the cytosol. ethylnitronate:oxygen 2-oxidoreductase (nitrite-forming) (EC 1.13.12.16), no gene assigned.
- 2 H+ + Nitrite + Cytochrome c2+ => H2O + Cytochrome c3+ + NO in the cytosol. Ferrocytochrome-c:oxygen oxidoreductase (EC 1.7.2.1), no gene assigned.
- 8 H+ + Nitrite + 6 Reducedferredoxin => 2 H2O + NH3 + 6 Oxidizedferredoxin in the cytosol. Ammonia:ferredoxin oxidoreductase (EC 1.7.7.1), no gene assigned.